thiazole component of thiamine diphosphate biosynthesis II in an organism or community that the file does not name
Subsystem of BA (cumbof/muODE), a genome-scale metabolic model of an organism or community that the file does not name. It holds 4 reactions and 3 genes.

1. 1-Deoxy-D-xylulose-5-phosphate pyruvate-lyase (carboxylating) (rxn03909_c0), EC 2.2.1.7
   H+ + Pyruvate + Glyceraldehyde3-phosphate => CO2 + 1-deoxy-D-xylulose5-phosphate  (cytosol)
   Genes: AP009256_1_532

2. thiazole synthase (rxn27289_c0), EC 2.8.1.10
   1-deoxy-D-xylulose5-phosphate + C-terminal Gly-NH-CH(2)-C(O)SH residue + Iminoglycine => 2 H2O + (2R,5Z)-4-methyl-5-[2-(phosphonatooxy)ethylidene]-2,5-dihydro-1,3-thiazole-2-carboxylate + C-terminal Gly-Gly residue  (cytosol)
   Genes: AP009256_1_93

3. RXN-9787 (rxn25837_c0), EC 2.8.1.7
   L-Cysteine + a [ThiI sulfur-carrier protein]-L-cysteine => L-Alanine + a ThiI persulfide  (cytosol)
   Genes: AP009256_1_736

4. RXN-9788 (rxn25838_c0), EC 2.8.1.7
   2 Reducedferredoxin + a ThiI persulfide + Adenylated-ThiS-Proteins => AMP + 2 Oxidizedferredoxin + a [ThiI sulfur-carrier protein]-L-cysteine + C-terminal Gly-NH-CH(2)-C(O)SH residue  (cytosol)
   Genes: AP009256_1_736

Genes: AP009256_1_532, AP009256_1_736, AP009256_1_93